2-Oxocarboxylic acid metabolism - Blautia pseudococcoides
KEGG pathway byl01210
Organism: Blautia pseudococcoides (Prokaryotes > Bacteria > Clostridia > Blautia)
The steps and any description are KEGG's general ones. This genome's genes are matched to them by orthology.
Class: Pathway map

2-Oxocarboxylic acids, also called 2-oxo acids and alpha-keto acids, are the most elementary set of metabolites that includes pyruvate (2-oxopropanoate), 2-oxobutanoate, oxaloacetate (2-oxosuccinate) and 2-oxoglutarate. This diagram illustrates the architecture of chain extension and modification reaction modules for 2-oxocarboxylic acids. The chain extension module RM001 is a tricarboxylic pathway where acetyl-CoA derived carbon is used to extend the chain length by one. The chain modification modules RM002 (including RM032) and RM033, together with a reductive amination step (RC00006 or RC00036), generate basic and branched-chain amino acids, respectively. The modification module RM030 is used in the biosynthesis of glucosinolates, a class of plant secondary metabolites, for conversion to oxime followed by addition of thio-glucose moiety. Furthermore, the chain extension from 2-oxoadipate to 2-oxosuberate is followed by coenzyme B biosynthesis in methonogenic archaea.

[Valine/isoleucine biosynthesis, pyruvate => valine / 2-oxobutanoate => isoleucine (module M00019, complete in this genome)]
1) Pyruvate => (S)-2-Acetolactate. (S)-2-Acetolactate + CO2 <=> 2 Pyruvate (R00226, EC 2.2.1.6). Catalysed by acetolactate synthase I/II/III large subunit: A4V09_04165, A4V09_13205; acetolactate synthase I/III small subunit: A4V09_08515, A4V09_13210.
2) (S)-2-Acetolactate <=> 3-Hydroxy-3-methyl-2-oxobutanoic acid (R05071, EC 1.1.1.86). Catalysed by ketol-acid reductoisomerase: A4V09_08510.
3) 3-Hydroxy-3-methyl-2-oxobutanoic acid => (R)-2,3-Dihydroxy-3-methylbutanoate. (R)-2,3-Dihydroxy-3-methylbutanoate + NADP+ <=> 3-Hydroxy-3-methyl-2-oxobutanoic acid + NADPH + H+ (R04440, EC 1.1.1.86). Catalysed by ketol-acid reductoisomerase: A4V09_08510.
  Alternative to steps 2-3: (S)-2-Acetolactate => (R)-2,3-Dihydroxy-3-methylbutanoate. (R)-2,3-Dihydroxy-3-methylbutanoate + NADP+ <=> (S)-2-Acetolactate + NADPH + H+ (R04439, EC 1.1.1.86). Catalysed by ketol-acid reductoisomerase: A4V09_08510.
4) (R)-2,3-Dihydroxy-3-methylbutanoate => 3-Methyl-2-oxobutanoic acid. (R)-2,3-Dihydroxy-3-methylbutanoate <=> 3-Methyl-2-oxobutanoic acid + H2O (R04441, EC 4.2.1.9). Catalysed by dihydroxy-acid dehydratase: A4V09_04160, A4V09_20415, A4V09_21795.
5) 3-Methyl-2-oxobutanoic acid <=> L-Valine. L-Valine + 2-Oxoglutarate <=> 3-Methyl-2-oxobutanoic acid + L-Glutamate (R01214, EC 2.6.1.42). Catalysed by branched-chain amino acid aminotransferase: A4V09_11200, A4V09_14785.
6) New starting compound: 2-Oxobutanoate => (S)-2-Aceto-2-hydroxybutanoate. Pyruvate + 2-Oxobutanoate <=> (S)-2-Aceto-2-hydroxybutanoate + CO2 (R08648, EC 2.2.1.6). Catalysed by acetolactate synthase I/II/III large subunit: A4V09_04165, A4V09_13205; acetolactate synthase I/III small subunit: A4V09_08515, A4V09_13210.
7) (S)-2-Aceto-2-hydroxybutanoate <=> (R)-3-Hydroxy-3-methyl-2-oxopentanoate (R05069, EC 1.1.1.86). Catalysed by ketol-acid reductoisomerase: A4V09_08510.
8) (R)-3-Hydroxy-3-methyl-2-oxopentanoate => (R)-2,3-Dihydroxy-3-methylpentanoate. (R)-2,3-Dihydroxy-3-methylpentanoate + NADP+ <=> (R)-3-Hydroxy-3-methyl-2-oxopentanoate + NADPH + H+ (R05068, EC 1.1.1.86). Catalysed by ketol-acid reductoisomerase: A4V09_08510.
9) (R)-2,3-Dihydroxy-3-methylpentanoate => (S)-3-Methyl-2-oxopentanoic acid. (R)-2,3-Dihydroxy-3-methylpentanoate <=> (S)-3-Methyl-2-oxopentanoic acid + H2O (R05070, EC 4.2.1.9). Catalysed by dihydroxy-acid dehydratase: A4V09_04160, A4V09_20415, A4V09_21795.
10) (S)-3-Methyl-2-oxopentanoic acid <=> L-Isoleucine. L-Isoleucine + 2-Oxoglutarate <=> (S)-3-Methyl-2-oxopentanoic acid + L-Glutamate (R02199, EC 2.6.1.42). Catalysed by branched-chain amino acid aminotransferase: A4V09_11200, A4V09_14785.

[Ornithine biosynthesis, glutamate => ornithine (module M00028, complete in this genome)]
1) L-Glutamate => N-Acetyl-L-glutamate. Acetyl-CoA + L-Glutamate <=> CoA + N-Acetyl-L-glutamate (R00259, EC 2.3.1.1). Catalysed by glutamate N-acetyltransferase / amino-acid N-acetyltransferase: A4V09_13465; N-acetylglutamate synthase: A4V09_15660.
2) N-Acetyl-L-glutamate => N-Acetyl-L-glutamate 5-phosphate. ATP + N-Acetyl-L-glutamate <=> ADP + N-Acetyl-L-glutamate 5-phosphate (R02649, EC 2.7.2.8). Catalysed by acetylglutamate kinase: A4V09_13460.
3) N-Acetyl-L-glutamate 5-phosphate => N-Acetyl-L-glutamate 5-semialdehyde. N-Acetyl-L-glutamate 5-semialdehyde + Orthophosphate + NADP+ <=> N-Acetyl-L-glutamate 5-phosphate + NADPH + H+ (R03443, EC 1.2.1.38). Catalysed by N-acetyl-gamma-glutamyl-phosphate reductase: A4V09_13470.
4) N-Acetyl-L-glutamate 5-semialdehyde => N-Acetylornithine. N-Acetylornithine + 2-Oxoglutarate <=> N-Acetyl-L-glutamate 5-semialdehyde + L-Glutamate (R02283, EC 2.6.1.11). Catalysed by acetylornithine/N-succinyldiaminopimelate aminotransferase: A4V09_13455.
5) N-Acetylornithine => L-Ornithine. N-Acetylornithine + L-Glutamate <=> L-Ornithine + N-Acetyl-L-glutamate (R02282, EC 2.3.1.35). Catalysed by glutamate N-acetyltransferase / amino-acid N-acetyltransferase: A4V09_13465.

[Leucine biosynthesis, 2-oxoisovalerate => 2-oxoisocaproate (module M00432, complete in this genome)]
1) 3-Methyl-2-oxobutanoic acid + Acetyl-CoA => alpha-Isopropylmalate. alpha-Isopropylmalate + CoA <=> Acetyl-CoA + 3-Methyl-2-oxobutanoic acid + H2O (R01213, EC 2.3.3.13). Catalysed by 2-isopropylmalate synthase: A4V09_08430.
2) alpha-Isopropylmalate => (2R,3S)-3-Isopropylmalate. alpha-Isopropylmalate <=> 2-Isopropylmaleate + H2O (R03968, EC 4.2.1.33). Catalysed by 3-isopropylmalate/(R)-2-methylmalate dehydratase large subunit: A4V09_08500; 3-isopropylmalate/(R)-2-methylmalate dehydratase small subunit: A4V09_08495. Then: (2R,3S)-3-Isopropylmalate <=> 2-Isopropylmaleate + H2O (R04001, EC 4.2.1.33). Catalysed by 3-isopropylmalate/(R)-2-methylmalate dehydratase large subunit: A4V09_08500; 3-isopropylmalate/(R)-2-methylmalate dehydratase small subunit: A4V09_08495.
3) (2R,3S)-3-Isopropylmalate => 4-Methyl-2-oxopentanoate. (2R,3S)-3-Isopropylmalate + NAD+ <=> (2S)-2-Isopropyl-3-oxosuccinate + NADH + H+ (R04426, EC 1.1.1.85). Catalysed by 3-isopropylmalate dehydrogenase: A4V09_04155. Then: 4-Methyl-2-oxopentanoate + CO2 <=> (2S)-2-Isopropyl-3-oxosuccinate (R01652). Non-enzymatic.

[Citrate cycle, first carbon oxidation, oxaloacetate => 2-oxoglutarate (module M00010, partly present)]
1) Oxaloacetate + Acetyl-CoA => Citrate. Citrate + CoA <=> Acetyl-CoA + H2O + Oxaloacetate (R00351, EC 2.3.3.3, 2.3.3.5). Catalysed by 2-methylcitrate synthase: A4V09_02895; citrate (Re)-synthase: A4V09_07810.
2) Citrate => Isocitrate. Reaction R01325 then R01900 or R01324. No gene is listed for this step.
3) Isocitrate => 2-Oxoglutarate. Isocitrate + NADP+ <=> Oxalosuccinate + NADPH + H+ (R01899, EC 1.1.1.42). Catalysed by isocitrate dehydrogenase: A4V09_07800. Then: Oxalosuccinate <=> 2-Oxoglutarate + CO2 (R00268, EC 1.1.1.42). Catalysed by isocitrate dehydrogenase: A4V09_07800. Alternatively: Isocitrate + NADP+ <=> 2-Oxoglutarate + CO2 + NADPH + H+ (R00267, EC 1.1.1.42). Catalysed by isocitrate dehydrogenase: A4V09_07800.

[Isoleucine biosynthesis, pyruvate => 2-oxobutanoate (module M00535, partly present)]
1) Pyruvate => (R)-2-Methylmalate. Reaction R07399. No gene is listed for this step.
2) (R)-2-Methylmalate => 2-Methylmaleate. (R)-2-Methylmalate <=> 2-Methylmaleate + H2O (R03896, EC 4.2.1.35). Catalysed by 3-isopropylmalate/(R)-2-methylmalate dehydratase large subunit: A4V09_08500; 3-isopropylmalate/(R)-2-methylmalate dehydratase small subunit: A4V09_08495.
3) 2-Methylmaleate => D-erythro-3-Methylmalate. 2-Methylmaleate + H2O <=> D-erythro-3-Methylmalate (R03898, EC 4.2.1.35). Catalysed by 3-isopropylmalate/(R)-2-methylmalate dehydratase large subunit: A4V09_08500; 3-isopropylmalate/(R)-2-methylmalate dehydratase small subunit: A4V09_08495.
4) D-erythro-3-Methylmalate => 2-Oxobutanoate. 2-Oxobutanoate + CO2 + NADH + H+ <=> D-erythro-3-Methylmalate + NAD+ (R00994, EC 1.1.1.85). Catalysed by 3-isopropylmalate dehydrogenase: A4V09_04155.

[Further reactions]
  L-Aspartate => 4-Phospho-L-aspartate. ATP + L-Aspartate <=> ADP + 4-Phospho-L-aspartate (R00480, EC 2.7.2.4). Catalysed by aspartate kinase: A4V09_04950, A4V09_12110.
  4-Phospho-L-aspartate => L-Aspartate 4-semialdehyde. L-Aspartate 4-semialdehyde + Orthophosphate + NADP+ <=> 4-Phospho-L-aspartate + NADPH + H+ (R02291, EC 1.2.1.11). Catalysed by aspartate-semialdehyde dehydrogenase: A4V09_04395.
  2-Oxoglutarate <=> L-Glutamate. L-Alanine + 2-Oxoglutarate <=> Pyruvate + L-Glutamate (R00258, EC 2.6.1.2). Catalysed by alanine-synthesizing transaminase: A4V09_02850.
  Links 2-Oxoglutarate + L-Phenylalanine and L-Glutamate + Phenylpyruvate. L-Phenylalanine + 2-Oxoglutarate <=> Phenylpyruvate + L-Glutamate (R00694, EC 2.6.1.1). Catalysed by aspartate aminotransferase: A4V09_23090.
  Links 2-Oxoglutarate + L-Tyrosine and L-Glutamate + 3-(4-Hydroxyphenyl)pyruvate. L-Tyrosine + 2-Oxoglutarate <=> 3-(4-Hydroxyphenyl)pyruvate + L-Glutamate (R00734, EC 2.6.1.1). Catalysed by aspartate aminotransferase: A4V09_23090.
  2-Oxoglutarate => Succinyl-CoA. 2 Reduced ferredoxin + Succinyl-CoA + CO2 + 2 H+ <=> 2 Oxidized ferredoxin + 2-Oxoglutarate + CoA (R01197, EC 1.2.7.11, 1.2.7.3). Catalysed by 2-oxoglutarate/2-oxoacid ferredoxin oxidoreductase subunit alpha: A4V09_12825; 2-oxoglutarate/2-oxoacid ferredoxin oxidoreductase subunit beta: A4V09_12820; 2-oxoglutarate ferredoxin oxidoreductase subunit delta: A4V09_12830; 2-oxoglutarate ferredoxin oxidoreductase subunit gamma: A4V09_12815.
  2-Oxoadipate <=> L-2-Aminoadipate. L-2-Aminoadipate + 2-Oxoglutarate <=> 2-Oxoadipate + L-Glutamate (R01939, EC 2.6.1.39). Catalysed by 2-aminoadipate transaminase: A4V09_06330.
  Pyruvate => Acetyl-CoA. 2 Reduced ferredoxin + Acetyl-CoA + CO2 + 2 H+ <=> 2 Oxidized ferredoxin + Pyruvate + CoA (R01196, EC 1.2.7.1, 1.2.7.11). Catalysed by pyruvate ferredoxin oxidoreductase alpha subunit: A4V09_11175, A4V09_15250; pyruvate ferredoxin oxidoreductase beta subunit: A4V09_11170; pyruvate ferredoxin oxidoreductase delta subunit: A4V09_11180; pyruvate ferredoxin oxidoreductase gamma subunit: A4V09_11185, A4V09_15255; 2-oxoglutarate/2-oxoacid ferredoxin oxidoreductase subunit alpha: A4V09_12825; 2-oxoglutarate/2-oxoacid ferredoxin oxidoreductase subunit beta: A4V09_12820; pyruvate-ferredoxin/flavodoxin oxidoreductase: A4V09_03140.
  Pyruvate => Acetyl-CoA. Pyruvate + CoA + Oxidized flavodoxin <=> Acetyl-CoA + CO2 + Reduced flavodoxin (R10866, EC 1.2.8.1). Catalysed by pyruvate-ferredoxin/flavodoxin oxidoreductase: A4V09_03140.
  2-Oxobutanoate => Propanoyl-CoA. 2 Oxidized ferredoxin + 2-Oxobutanoate + CoA <=> 2 Reduced ferredoxin + Propanoyl-CoA + CO2 + 2 H+ (R01199, EC 1.2.7.1). Catalysed by pyruvate ferredoxin oxidoreductase alpha subunit: A4V09_11175, A4V09_15250; pyruvate ferredoxin oxidoreductase beta subunit: A4V09_11170; pyruvate ferredoxin oxidoreductase delta subunit: A4V09_11180; pyruvate ferredoxin oxidoreductase gamma subunit: A4V09_11185, A4V09_15255.
  2-Oxobutanoate <=> (S)-2-Aminobutanoate. (S)-2-Aminobutanoate + 2-Oxoglutarate <=> 2-Oxobutanoate + L-Glutamate (R10991, EC 2.6.1.42). Catalysed by branched-chain amino acid aminotransferase: A4V09_11200, A4V09_14785.
  Oxaloacetate <=> L-Aspartate. L-Aspartate + 2-Oxoglutarate <=> Oxaloacetate + L-Glutamate (R00355, EC 2.6.1.1). Catalysed by aspartate aminotransferase: A4V09_23090.
  alpha-Isopropylmalate => (2R,3S)-3-Isopropylmalate. (2R,3S)-3-Isopropylmalate <=> alpha-Isopropylmalate (R10170, EC 4.2.1.33). Catalysed by 3-isopropylmalate/(R)-2-methylmalate dehydratase large subunit: A4V09_08500; 3-isopropylmalate/(R)-2-methylmalate dehydratase small subunit: A4V09_08495.
  (2R,3S)-3-Isopropylmalate => 4-Methyl-2-oxopentanoate. (2R,3S)-3-Isopropylmalate + NAD+ <=> 4-Methyl-2-oxopentanoate + CO2 + NADH + H+ (R10052, EC 1.1.1.85). Catalysed by 3-isopropylmalate dehydrogenase: A4V09_04155.
  4-Methyl-2-oxopentanoate <=> L-Leucine. L-Leucine + 2-Oxoglutarate <=> 4-Methyl-2-oxopentanoate + L-Glutamate (R01090, EC 2.6.1.42). Catalysed by branched-chain amino acid aminotransferase: A4V09_11200, A4V09_14785.
  L-Alanine <=> Pyruvate. L-Alanine + Glyoxylate <=> Pyruvate + Glycine (R00369, EC 2.6.1.-). Catalysed by 2-aminoadipate transaminase: A4V09_06330.
  2-(2'-Methylthio)ethylmalic acid <=> 3-(2'-Methylthio)ethylmalic acid (R08620, EC 4.2.1.170). Catalysed by 3-isopropylmalate/(R)-2-methylmalate dehydratase large subunit: A4V09_08500.
  Links 2-Oxo-5-methylthiopentanoic acid and Homomethionine. 2-Oxo-5-methylthiopentanoic acid + L-Amino acid <=> Homomethionine + 2-Oxo acid (R08622, EC 2.6.1.-). Catalysed by branched-chain amino acid aminotransferase: A4V09_11200, A4V09_14785.
  2-(3'-Methylthio)propylmalic acid <=> 3-(3'-Methylthio)propylmalic acid (R08624, EC 4.2.1.170). Catalysed by 3-isopropylmalate/(R)-2-methylmalate dehydratase large subunit: A4V09_08500.
  Links 2-Oxo-6-methylthiohexanoic acid and Dihomomethionine. 2-Oxo-6-methylthiohexanoic acid + L-Amino acid <=> Dihomomethionine + 2-Oxo acid (R08626, EC 2.6.1.-). Catalysed by branched-chain amino acid aminotransferase: A4V09_11200, A4V09_14785.
  2-(4'-Methylthio)butylmalic acid <=> 3-(4'-Methylthio)butylmalic acid (R08628, EC 4.2.1.170). Catalysed by 3-isopropylmalate/(R)-2-methylmalate dehydratase large subunit: A4V09_08500.
  2-(5'-Methylthio)pentylmalic acid <=> 3-(5'-Methylthio)pentylmalic acid (R08634, EC 4.2.1.170). Catalysed by 3-isopropylmalate/(R)-2-methylmalate dehydratase large subunit: A4V09_08500.
  2-(6'-Methylthio)hexylmalic acid <=> 3-(6'-Methylthio)hexylmalic acid (R08641, EC 4.2.1.170). Catalysed by 3-isopropylmalate/(R)-2-methylmalate dehydratase large subunit: A4V09_08500.
  2-(7'-Methylthio)heptylmalic acid <=> 3-(7'-Methylthio)heptylmalic acid (R08645, EC 4.2.1.170). Catalysed by 3-isopropylmalate/(R)-2-methylmalate dehydratase large subunit: A4V09_08500.

[Modules complete in this genome]
  Valine/isoleucine biosynthesis, pyruvate => valine / 2-oxobutanoate => isoleucine (M00019)
  Ornithine biosynthesis, glutamate => ornithine (M00028)
  Leucine biosynthesis, 2-oxoisovalerate => 2-oxoisocaproate (M00432)
  Pyruvate oxidation, pyruvate => acetyl-CoA (M00307)

[Related pathways]
  Citrate cycle (TCA cycle); Arginine biosynthesis; Alanine, aspartate and glutamate metabolism; Glycine, serine and threonine metabolism; Cysteine and methionine metabolism; Valine, leucine and isoleucine biosynthesis; Lysine biosynthesis; Lysine degradation; Pyruvate metabolism; Propanoate metabolism; Methane metabolism
